GCA_000828055.2 (dienerlab/2026_strain_course): NAD de novo biosynthesis III
Organism: an organism or community that the file does not name
5 reactions and 5 genes.

1. ATP:nicotinamide-nucleotide adenylyltransferase, EC 2.7.7.1
   ATP + Nicotinamide ribonucleotide ⇌ PPi + NAD  (cytosol)
   Genes: CP010523_2_3693 or CP010523_2_4391

2. glycerone phosphate:iminosuccinate alkyltransferase (cyclizing), EC 2.5.1.72
   Iminoaspartate + Glycerone-phosphate → 2 H2O + Phosphate + Quinolinate  (cytosol)
   Genes: CP010523_2_3621

3. Nicotinate-nucleotide:pyrophosphate phosphoribosyltransferase (carboxylating), EC 2.4.2.19
   H+ + PRPP + Quinolinate → PPi + CO2 + Nicotinate ribonucleotide  (cytosol)
   Genes: CP010523_2_4263

4. ATP:nicotinamide-nucleotide adenylyltransferase, EC 2.7.7.1
   ATP + Nicotinate ribonucleotide ⇌ PPi + Deamido-NAD  (cytosol)
   Genes: CP010523_2_3693 or CP010523_2_4391

5. deamido-NAD+:ammonia ligase (AMP-forming), EC 6.3.1.5
   NH3 + ATP + Deamido-NAD → PPi + 2 H+ + AMP + NAD  (cytosol)
   Genes: CP010523_2_3050